One subsystem of SRR9222265.asm1 (Gibbons-Lab/2021_microbiome_course_data), a genome-scale metabolic model of an organism or community that the file does not name: 5 reactions and 8 genes.
The model file names no subsystems; reactions are grouped by the subsystem or pathway that their identifiers have in BiGG, VMH, KEGG or MetaCyc, so a group may be only a fragment of its pathway.

1. Cytochrome-c oxidase (2 protons translocated) periplasm, EC 1.9.3.1
   2 Ferrocytochrome C [cytosol] + 4 H+ [cytosol] + 0.5 O2 [cytosol] -> 2 Ferricytochrome c [cytosol] + H2O [cytosol] + 2 H+ [periplasm]

2. Cytochrome b Cytochrome c electron transfer
   Ferricytochrome c + Ferrocytochrome c C42H53FeN8O6S2 <-> Ferricytochrome b + Ferrocytochrome C  (cytosol)
   Genes: k141_1_297

3. Cytochrome b Menaquinone oxidoreductase
   2 Ferricytochrome b [cytosol] + Menaquinol 8 [cytosol] -> 2 Ferrocytochrome c C42H53FeN8O6S2 [cytosol] + 2 H+ [periplasm] + Menaquinone 8 [cytosol]
   Genes: k141_99_18

4. Menaquinone:FAD oxidoreductase
   FADH2 + Menaquinone 8 -> FAD + Menaquinol 8  (cytosol)
   Genes: k141_103_86 or (k141_103_85 and k141_103_86)

5. Hydrogenase (menaquinone8: 2 protons)
   Hydrogen [cytosol] + 2 H+ [cytosol] + Menaquinone 8 [cytosol] -> 2 H+ [extracellular space] + Menaquinol 8 [cytosol]
   Genes: k141_99_12 and k141_99_13 and k141_99_14 and k141_99_15

Subsystem: Energy Metabolism